A KEGG organism pathway
Organism: Methanosarcina barkeri Fusaro (Prokaryotes > Archaea > Methanobacteriota > Methanosarcina)
The steps and any description are KEGG's general ones. This genome's genes are matched to them by orthology.

[Reactions]
  L-Tyrosine <=> 3-(4-Hydroxyphenyl)pyruvate. L-Tyrosine + 2-Oxoglutarate <=> 3-(4-Hydroxyphenyl)pyruvate + L-Glutamate (R00734, EC 2.6.1.1, 2.6.1.9). Catalysed by aspartate aminotransferase: Mbar_A2083, Mbar_A3133; histidinol-phosphate aminotransferase: Mbar_A0872.
  L-Tyrosine => Tyramine. L-Tyrosine <=> Tyramine + CO2 (R00736, EC 4.1.1.25). Catalysed by tyrosine decarboxylase / aspartate 1-decarboxylase: Mbar_A0977.
  Succinate semialdehyde => Succinate. Succinate semialdehyde + NAD+ + H2O <=> Succinate + NADH + H+ (R00713, EC 1.2.1.16). Catalysed by succinate-semialdehyde dehydrogenase / glutarate-semialdehyde dehydrogenase: Mbar_A0503, Mbar_A1620, Mbar_A2542.
  Succinate semialdehyde => Succinate. Succinate semialdehyde + NADP+ + H2O <=> Succinate + NADPH + H+ (R00714, EC 1.2.1.16, 1.2.1.79). Catalysed by succinate-semialdehyde dehydrogenase / glutarate-semialdehyde dehydrogenase: Mbar_A0503, Mbar_A1620, Mbar_A2542.
  3,4-Dihydroxyphenylethyleneglycol <=> 3,4-Dihydroxymandelaldehyde. 3,4-Dihydroxyphenylethyleneglycol + NAD+ <=> 3,4-Dihydroxymandelaldehyde + NADH + H+ (R04880, EC 1.1.1.1). Catalysed by alcohol dehydrogenase: Mbar_A0784.

This pathway is Tyrosine metabolism - Methanosarcina barkeri Fusaro.
KEGG pathway mba00350
Class: Metabolism > Amino acid metabolism
